NAD metabolism in Enterococcus faecium VAN 219
Subsystem of AGORA2 Enterococcus faecium VAN 219, a genome-scale metabolic model of Enterococcus faecium VAN 219, version 2.01. It holds 10 reactions and 8 genes.

1. NAD Kinase, EC 2.7.1.23
   ATP + NAD+ → ADP + H+ + NADP+  (cytosol)
   Genes: SKQ_RS06095
   Rhea 18632; KEGG R00104; MetaNetX MNXR101882

2. NAD kinase (dTTP), EC 2.7.1.23
   dTTP + NAD+ → dTDP + H+ + NADP+  (cytosol)
   Genes: SKQ_RS06095
   MetaNetX MNXR94325

3. NADH peroxidase
   Hydrogen peroxide + H+ + NADH → 2 H2O + NAD+  (cytosol)
   Genes: SKQ_RS04740

4. Purine-Nucleoside Phosphorylase, EC 2.4.2.-, 2.4.2.1
   phosphate + N-Ribosylnicotinamide ⇌ H+ + Nicotinamide + alpha-D-Ribose 1-phosphate  (cytosol)
   Genes: SKQ_RS03470 or SKQ_RS03465
   KEGG R02294; MetaNetX MNXR103048

5. nicotinamidase, EC 3.5.1.19
   H2O + Nicotinamide → Nicotinate + Ammonium  (cytosol)
   Genes: SKQ_RS08360
   MetaNetX MNXR83458

6. NAPRTase, EC 2.4.2.11
   H+ + Nicotinate + 5-Phospho-alpha-D-ribose 1-diphosphate → Nicotinate D-ribonucleotide + Diphosphate  (cytosol)
   Genes: SKQ_RS06455
   MetaNetX MNXR101910

7. Nicotinate-Nucleotide Adenylyltransferase, EC 2.7.7.1, 2.7.7.18
   ATP + H+ + Nicotinate D-ribonucleotide → Deamino-NAD+ + Diphosphate  (cytosol)
   Genes: 1157466.3.2333_4.peg
   Rhea 22863; KEGG R03005; MetaNetX MNXR101978

8. NAD synthase (nh3), EC 6.3.1.5, 6.3.5.1
   ATP + Deamino-NAD+ + Ammonium → AMP + H+ + NAD+ + Diphosphate  (cytosol)
   Genes: 1157466.3.611.peg
   Rhea 21191; KEGG R00189; MetaNetX MNXR101897

9. Nicotinate-nucleotide dimethylbenzimidazole phosphoribosyltransferase, EC 2.4.2.21
   5,6-Dimethylbenzimidazole + Nicotinate D-ribonucleotide → N1-(5-Phospho-alpha-D-ribosyl)-5,6-dimethylbenzimidazole + H+ + Nicotinate  (cytosol)
   MetaNetX MNXR3837

10. nucleotide phosphatase, EC 2.4.2.1
   H+ + Nicotinate + alpha-D-Ribose 1-phosphate ⇌ Nicotinate D-ribonucleoside + phosphate  (cytosol)
   Genes: SKQ_RS03465 or SKQ_RS03470
   MetaNetX MNXR3856